Squalene and cholesterol synthesis in Cutibacterium acnes HL005PA2
Subsystem of AGORA2 Cutibacterium acnes HL005PA2, a genome-scale metabolic model of Cutibacterium acnes HL005PA2, version 2.01. It holds 4 reactions and 6 genes.

- (R)-5-Diphosphomevalonate + ATP => ADP + CO2 + Isopentenyl diphosphate + phosphate in the cytosol. Diphosphomevalonate Decarboxylase, Cytosol, encoded by WP_002529757.1. MetaNetX MNXR68753.
- Isopentenyl diphosphate <=> Dimethylallyl diphosphate in the cytosol. Isopentenyl-Diphosphate D-Isomerase (EC 5.3.3.2), encoded by HMPREF9595_RS10185 or WP_002516279.1. Rhea 23287; KEGG R01123; MetaNetX MNXR100796.
- Farnesyl diphosphate <=> alpha-Farnesene + Diphosphate in the cytosol. (2E,6E)-farnesyl-diphosphate diphosphate-lyase(alpha-farnesene-forming), encoded by HMPREF9595_RS09310 or WP_002534946.1.
- ATP + (R)-mevalonate => (R)-5-phosphonatomevalonate(3-) + ADP + H+ in the cytosol. Mevalonate Kinase (ATP) Cytosol, encoded by HMPREF9595_RS12885. MetaNetX MNXR3507.

Genes: WP_002529757.1, HMPREF9595_RS09310, WP_002534946.1, HMPREF9595_RS10185, WP_002516279.1, HMPREF9595_RS12885